ubiquinol-8 biosynthesis (eukaryotic) in Solobacterium moorei
Subsystem of 102148.0 (lanl/friendlyNets), a genome-scale metabolic model of Solobacterium moorei. It holds 3 reactions.
The model file names no subsystems; reactions are grouped by the subsystem or pathway that their identifiers have in BiGG, VMH, KEGG or MetaCyc, so a group may be only a fragment of its pathway.

1. RXN-9277, EC 1.14.13.-
   NADPH + O2 + H+ + 3-Octaprenyl-4-hydroxybenzoate => 3,4-dihydroxy-5-all-trans-octaprenylbenzoate + H2O + NADP  (cytosol)

2. 3-octaprenyl-4,5-dihydroxybenzoate methyltransferase, EC 2.1.1.114
   S-Adenosyl-L-methionine + 3,4-dihydroxy-5-all-trans-octaprenylbenzoate => S-Adenosyl-homocysteine + H+ + 3-(3,7,11,15,19,23-octamethyltetracosa-2,6,10,14,18,22-hexaenyl) -4-hydroxy-5-methoxy-benzoic acid  (cytosol)

3. RXN-9283, EC 4.1.1.-
   3-(3,7,11,15,19,23-octamethyltetracosa-2,6,10,14,18,22-hexaenyl) -4-hydroxy-5-methoxy-benzoic acid + H+ => CO2 + 2-Octaprenyl-6-methoxyphenol  (cytosol)